Oxidative phosphorylation - Staphylococcus aureus subsp. aureus N315 (MRSA/VSSA)
KEGG pathway sau00190
Organism: Staphylococcus aureus subsp. aureus N315 (MRSA/VSSA) (Prokaryotes > Bacteria > Bacilli > Staphylococcus)
Projected from a reference pathway through KEGG orthologs, so not all of it need apply to this organism.
Class: Metabolism > Energy metabolism

[Reactions]
* Succinate + Quinone => Fumarate + Hydroquinone. Quinone + Succinate <=> Hydroquinone + Fumarate (R02164, EC 1.3.5.1). Catalysed by succinate dehydrogenase flavoprotein subunit: sdhA (SA0995); succinate dehydrogenase iron-sulfur subunit: sdhB (SA0996); succinate dehydrogenase cytochrome b subunit: sdhC (SA0994).

[Other genes on the map]
* ORFID:SA0802 (SA0802): hypothetical protein, similar to NADH dehydrogenase [K03885; EC 1.6.5.9]
* ctaB (SA0965): ORFID:SA0965; cytochrome caa3 oxidase (assembly factor) homolog [K02257; EC 2.5.1.141]
* ORFID:SA0964 (SA0964): hypothetical protein, similar to heme synthase [K02259; EC 1.17.99.9]
* ORFID:SA0910 (SA0910): hypothetical protein, similar to quinol oxidase polypeptide IV QoxD [K02829; EC 7.1.1.5]
* qoxC (SA0911): Quinol oxidase polypeptide III QoxC [K02828; EC 7.1.1.5]
* qoxB (SA0912): Quinol oxidase polypeptide I QoxB [K02827; EC 7.1.1.5]
* ORFID:SA0913 (SA0913): hypothetical protein, similar to quinol oxidase polypeptide II QoxA [K02826; EC 7.1.1.5]
* ORFID:SA0937 (SA0937): cytochrome [K00425; EC 7.1.1.7]
* ubiquinol: oxidase subunit 1 homolog [K00425, K00426; EC 7.1.1.7, 7.1.1.7]
* ORFID:SA0938 (SA0938): cytochrome [K00426; EC 7.1.1.7]
* atpA (SA1907): ATP synthase alpha chain [K02111; EC 7.1.2.2, 7.2.2.1]
* atpD (SA1905): ATP synthase beta chain [K02112; EC 7.1.2.2, 7.2.2.1]
* atpG (SA1906): ATP synthase gamma chain [K02115]
* atpH (SA1908): ATP synthase delta chain [K02113]
* atpC (SA1904): FoF1-ATP synthase epsilon subunit [K02114]
* atpB (SA1911): ATP synthase [K02108]
* atpF (SA1909): ATP synthase [K02109]
* atpE (SA1910): ATP synthase [K02110]

[Modules complete in this genome]
* Cytochrome aa3-600 menaquinol oxidase (M00416)
* F-type ATPase, prokaryotes and chloroplasts (M00157)
